KBase model GCF_000024725.1: Inositol phosphate metabolism
Organism: Nitrosococcus halophilus Nc 4
3 reactions and 3 genes.
The model file names no subsystems; reactions are grouped by the subsystem or pathway that their identifiers have in BiGG, VMH, KEGG or MetaCyc, so a group may be only a fragment of its pathway.

reaction | equation | compartment | EC | gene rule | PMID
1D-myo-Inositol 1-phosphate phosphohydrolase | H2O + Inositol 1-phosphate => Phosphate + L-Inositol | cytosol | 3.1.3.25 | NHAL_RS02915 and NHAL_RS06150 | -
myo-Inositol-1-phosphate synthase | Inositol 1-phosphate <=> D-glucose-6-phosphate | cytosol | - | NHAL_RS01815 | -
1D-myo-Inositol 4-phosphate phosphohydrolase | H2O + Inositol 4-phosphate => Phosphate + L-Inositol | cytosol | 3.1.3.25 | NHAL_RS02915 and NHAL_RS06150 | -